Polycyclic aromatic hydrocarbon degradation in Sphingomonas melonis FR1
Subsystem of Sphingomonas_melonis_Fr1_SEED_model (roschlec/phdproject), a genome-scale metabolic model of Sphingomonas melonis FR1. It holds 4 reactions and 3 genes.
The model file names no subsystems; reactions are grouped by the subsystem or pathway that their identifiers have in BiGG, VMH, KEGG or MetaCyc, so a group may be only a fragment of its pathway.

reaction | equation | compartment | EC | gene rule | PMID
rxn11654_c0: fluorene NADH oxygen oxidoreductase | NADH + O2 + H+ + Fluorene <-> H2O + NAD + 9-Fluorenol | cytosol_0 | 1.14.-.-, 1.14.12.-, 1.14.12.12 | fig|6666666.260993.peg.369 | -
rxn03921_c0: rxn03921 | H2O + NAD + 1-Hydroxy-2-naphthaldehyde <-> NADH + 2 H+ + 1-Hydroxy-2-naphthoate | cytosol_0 | 1.2.1.- | fig|6666666.260993.peg.136 | -
rxn03906_c0: 1 hydroxy 2 naphthoate NADH oxygen oxidoreductase 2 hydroxylating decarboxylating | NADH + O2 + 2 H+ + 1-Hydroxy-2-naphthoate -> H2O + NAD + CO2 + 1,2-Naphthalenediol | cytosol_0 | 1.14.13.1, 1.14.13.135 | fig|6666666.260993.peg.354 | -
rxn03915_c0: 2 formylbenzoate NAD oxidoreductase | H2O + NAD + o-Formylbenzoic acid <-> NADH + 2 H+ + Phthalate | cytosol_0 | 1.2.1.78 | fig|6666666.260993.peg.136 | -